One subsystem of Path2Models BMID000000140913, a genome-scale metabolic model of Francisella tularensis subsp. tularensis TIGB03: 18 reactions and 18 genes.
The model assigns no subsystems; reactions are grouped by the KEGG pathway of their KEGG reaction, so a group may be only a fragment of its pathway. Arrows are two-way because the pipeline did not curate directions.

1. L-serine hydro-lyase (adding homocysteine; L-cystathionine-forming), EC 4.2.1.22
   H2O + L-cystathionine dizwitterion <-> homocysteine zwitterion + L-serine  (intracellular)
   Genes: FTU_1314

2. O-phospho-L-serine phosphohydrolase, EC 3.1.3.2, 3.1.3.26, 3.1.3.3, 3.1.3.8
   H2O + O-phospho-L-serine <-> L-serine + phosphate  (intracellular)
   Genes: FTU_0613

3. 5,10-Methylenetetrahydrofolate:glycine hydroxymethyltransferase, EC 2.1.2.1
   (6R)-5,10-methylenetetrahydrofolate + H2O + glycine <-> L-serine + (6S)-5,6,7,8-tetrahydrofolate  (intracellular)
   Genes: FTU_1272 or FTU_0461

4. L-serine ammonia-lyase, EC 4.2.1.13, 4.3.1.15, 4.3.1.17, 4.3.1.19
   NH4(+) + pyruvate <-> L-serine  (intracellular)
   Genes: FTU_0622

5. CDP-diacylglycerol:L-serine 3-phosphatidyltransferase, EC 2.7.8.8
   H(+) + CMP + 3-sn-phosphatidyl-L-serine <-> a CDP-diacylglycerol + L-serine  (intracellular)
   Genes: FTU_0873

6. L-serine hydro-lyase [adding 1-C-(indol-3-yl)glycerol 3-phosphate; L-tryptophan and glyceraldehyde-3-phosphate-forming], EC 4.2.1.20
   H2O + D-glyceraldehyde 3-phosphate + L-tryptophan zwitterion <-> L-serine + (1S,2R)-1-C-(indol-3-yl)glycerol 3-phosphate(2-)  (intracellular)
   Genes: FTU_1773 or FTU_1774

7. L-serine hydro-lyase (adding hydrogen sulfide, L-cysteine-forming), EC 4.2.1.22, 4.4.1.1
   H2O + L-cysteine zwitterion <-> H(+) + L-serine + hydrogen sulfide  (intracellular)
   Genes: FTU_1314

8. L-Serine:glyoxylate aminotransferase, EC 2.6.1.45
   L-serine + glyoxylate <-> glycine + 3-hydroxypyruvate  (intracellular)
   Genes: FTU_1272

9. Acetyl-CoA:glycine C-acetyltransferase, EC 2.3.1.29, 2.3.1.37
   H(+) + CoA + L-2-amino-3-oxobutanoate <-> acetyl-CoA(4-) + glycine  (intracellular)
   Genes: FTU_0756

10. glycine:lipoylprotein oxidoreductase (decarboxylating and acceptor-aminomethylating), EC 1.4.4.2
   CO(2) + S(8)-aminomethyldihydrolipoylprotein <-> glycine + lipoylprotein  (intracellular)
   Genes: FTU_0463 or FTU_0464

11. dihydrolipoylprotein:NAD+ oxidoreductase, EC 1.8.1.4
   H(+) + NADH(2-) + lipoylprotein <-> dihydrolipoylprotein + NAD(+)  (intracellular)
   Genes: FTU_1498

12. S-aminomethyldihydrolipoylprotein:(6S)-tetrahydrofolate aminomethyltransferase (ammonia-forming), EC 2.1.2.10
   NH4(+) + dihydrolipoylprotein + (6R)-5,10-methylenetetrahydrofolate <-> (6S)-5,6,7,8-tetrahydrofolate + S(8)-aminomethyldihydrolipoylprotein  (intracellular)
   Genes: FTU_0461 or FTU_1272

13. 3-Phospho-D-glycerate:NAD+ 2-oxidoreductase, EC 1.1.1.95
   H(+) + NADH(2-) + 3-phospho-hydroxypyruvate <-> 3-phospho-D-glycerate + NAD(+)  (intracellular)
   Genes: FTU_1262

14. 2-Phospho-D-glycerate 2,3-phosphomutase, EC 5.4.2.1, 5.4.2.4
   3-phospho-D-glycerate <-> 2-phospho-D-glycerate  (intracellular)
   Genes: FTU_1355

15. L-threonine:NAD+ oxidoreductase, EC 1.1.1.103
   2 H(+) + NADH(2-) + L-2-amino-3-oxobutanoate <-> L-threonine zwitterion + NAD(+)  (intracellular)
   Genes: FTU_0755

16. O-phospho-L-homoserine phosphate-lyase (adding water;L-threonine-forming), EC 4.2.3.1, 4.2.99.2
   O-phosphonato-L-homoserine(2-) + H2O <-> L-threonine zwitterion + phosphate  (intracellular)
   Genes: FTU_0481

17. 3-Phosphoserine:2-oxoglutarate aminotransferase, EC 2.6.1.52
   2-oxoglutarate + O-phospho-L-serine <-> 3-phospho-hydroxypyruvate + L-glutamate  (intracellular)
   Genes: FTU_0607

18. L-Aspartate-4-semialdehyde:NADP+ oxidoreductase (phosphorylating), EC 1.2.1.11
   H(+) + 4-phosphonato-L-aspartic acid(2-) + NADPH <-> L-aspartate 4-semialdehyde + NADP(+) + phosphate  (intracellular)
   Genes: FTU_0478

Subsystem: Glycine, serine and threonine metabolism